Miscellaneous in Helicobacter pylori CPY1313
Subsystem of AGORA2 Helicobacter pylori CPY1313, a genome-scale metabolic model of Helicobacter pylori CPY1313, version 2.01. It holds 10 reactions and 18 genes.
Reactions are grouped by the subsystem they have in other AGORA2 strains.

- Amide + H2O <=> R total + Ammonium in the cytoplasm. Amide hydrolase, encoded by AYS61_RS01820.
- 2,3-bisphosphonato-D-glycerate(5-) + ATP + H+ <=> ADP + Cyclic 2,3-bisphospho-D-glycerate + phosphate in the cytoplasm. cyclic 2,3-diphosphoglycerate synthase, encoded by AYS61_RS04765.
- L-arginine + Glyceraldehyde 3-phosphate <=> H+ + L-N2-(2-Carboxyethyl)arginine + phosphate in the cytoplasm. D-Glyceraldehyde 3-phosphate phosphatase, encoded by WP_000346499.1 or AYS61_RS01560.
- CO2 + H2O <=> H+ + Bicarbonate in the cytoplasm. Carboxylic Acid Dissociation (EC 4.2.1.1), encoded by AYS61_RS05730 or WP_002205282.1 or AYS61_RS07660 or WP_000642985.1 or WP_000650274.1.
- tRNA-Containing-N7-Methylguanine + S-Adenosyl-L-homocysteine + H+ <=> tRNA-Guanine + S-Adenosyl-L-methionine in the cytoplasm. S-Adenosyl-L-Methionine:tRNA Guanine N7-Methyltransferase; (EC 2.1.1.33), encoded by WP_001106915.1 or WP_025446700.1 or WP_001046267.1.
- 2-Hydroxymethylnaphthalene + NAD+ <=> 2-Naphthaldehyde + H+ + NADH in the cytoplasm. alcohol:NAD+ oxidoreductase, encoded by AYS61_RS05300.
- 1-Hydroxymethylnaphthalene + NAD+ <=> 1-Naphthaldehyde + H+ + NADH in the cytoplasm. alcohol:NAD+ oxidoreductase, encoded by AYS61_RS05300.
- Primary alcohol + NAD+ <=> Aldehyde + H+ + NADH in the cytoplasm. primary_alcohol:NAD+ oxidoreductase, encoded by AYS61_RS05300.
- Hydrogen peroxide + methanol => formaldehyde + 2 H2O in the cytoplasm. Peroxidase (Multiple Substrates) (EC 1.11.1.21, 1.11.1.6, 1.11.1.7), encoded by WP_000719543.1 or AYS61_RS02415 or AYS61_RS02455 or WP_000247374.1 or WP_000961632.1.
- Secondary alcohol + NAD+ <=> H+ + Ketone + NADH in the cytoplasm. Secondary_alcohol:NAD+ oxidoreductase, encoded by AYS61_RS05300.